Chondroitin / heparan sulfate biosynthesis in Homo sapiens
Subsystem of blankName (saracardoso/Metabolic_Models), a genome-scale metabolic model of Homo sapiens. It holds 45 reactions and 44 genes.

1. MAR07200, EC 2.4.2.26
   [protein]-L-serine + UDP-xylose => H+ + UDP + Xyl-L-Ser-[protein]  (endoplasmic reticulum)
   Genes: XYLT2 or XYLT1
   KEGG R05925; MetaNetX MNXR105263, MNXR109949

2. MAR07202, EC 2.4.1.133
   UDP-galactose + Xyl-L-Ser-[protein] => Gal-Xyl-L-Ser-[protein] + H+ + UDP  (Golgi apparatus)
   Genes: B4GALT7
   KEGG R05926; MetaNetX MNXR100017, MNXR109950

3. MAR07203, EC 2.4.1.134
   Gal-Xyl-L-Ser-[protein] + UDP-galactose => Gal2-Xyl-L-Ser-[protein] + H+ + UDP  (Golgi apparatus)
   Genes: B3GALT6
   KEGG R05927; MetaNetX MNXR100016

4. MAR07205, EC 2.4.1.135
   Gal2-Xyl-L-Ser-[protein] + UDP-glucuronate => 3-beta-D-glucuronosyl-3-beta-D-galactosyl-4-beta-D-galactosyl-O-beta-D-xylosylprotein + H+ + UDP  (Golgi apparatus)
   Genes: B3GAT1 or B3GAT2 or B3GAT3
   KEGG R05928; MetaNetX MNXR100174, MNXR108999

5. MAR07206, EC 2.4.1.174
   3-beta-D-glucuronosyl-3-beta-D-galactosyl-4-beta-D-galactosyl-O-beta-D-xylosylprotein + UDP-N-acetyl-D-galactosamine => chondroitin sulfate precursor (GalNAc-GlcA-(Gal)2-Xyl-L-Ser (protein)) + H+ + UDP  (Golgi apparatus)
   Genes: CSGALNACT1 or CSGALNACT2
   KEGG R05929; MetaNetX MNXR109951, MNXR99995

6. MAR07491, EC 2.8.2.5, 2.8.2.35
   chondroitin sulfate precursor (GalNAc-GlcA-(Gal)2-Xyl-L-Ser (protein)) + 2 PAPS => chondroitin sulfate A (GalNAc4S-GlcA), B (IdoA2S-GalNAc4S), and E (GalNAc4,6diS-GlcA), precursor 1 + 2 H+ + 2 PAP  (Golgi apparatus)
   Genes: CHST12 or CHST14 or CHST11 or CHST13
   MetaNetX MNXR104173

7. MAR07492, EC 2.8.2.17
   chondroitin sulfate A (GalNAc4S-GlcA), B (IdoA2S-GalNAc4S), and E (GalNAc4,6diS-GlcA), precursor 1 + 2 PAPS => chondroitin sulfate E (GalNAc4,6diS-GlcA), precursor 2 + 2 H+ + 2 PAP  (Golgi apparatus)
   Genes: CHST7
   MetaNetX MNXR104197

8. MAR07493, EC 2.4.1.175, 2.4.1.226
   chondroitin sulfate E (GalNAc4,6diS-GlcA), precursor 2 + UDP-glucuronate => chondroitin sulfate E (GalNAc4,6diS-GlcA), precursor 3 + H+ + UDP  (Golgi apparatus)
   Genes: CHPF2 or CHPF or CHSY1 or CHSY3
   MetaNetX MNXR100169

9. MAR07494, EC 2.4.1.226
   chondroitin sulfate E (GalNAc4,6diS-GlcA), precursor 3 + UDP-N-acetylglucosamine => chondroitin sulfate E (GalNAc4,6diS-GlcA), precursor 4 + H+ + UDP  (Golgi apparatus)
   Genes: CHPF or CHSY1 or CSGALNACT1 or CSGALNACT2 or CHSY3
   MetaNetX MNXR100000

10. MAR07551
   chondroitin sulfate E (GalNAc4,6diS-GlcA), precursor 4 + PAPS => chondroitin sulfate E (GalNAc4,6diS-GlcA), precursor 5a + H+ + PAP  (Golgi apparatus)
   Genes: CHST12 or CHST14 or CHST11 or CHST13
   MetaNetX MNXR104175

11. MAR07553, EC 2.8.2.17
   chondroitin sulfate E (GalNAc4,6diS-GlcA), precursor 5a + PAPS => chondroitin sulfate E (GalNAc4,6diS-GlcA) proteoglycan + H+ + PAP  (Golgi apparatus)
   Genes: CHST7
   MetaNetX MNXR104198

12. MAR07552, EC 2.8.2.17, 2.8.2.33
   chondroitin sulfate E (GalNAc4,6diS-GlcA), precursor 4 + PAPS => chondroitin sulfate E (GalNAc4,6diS-GlcA), precursor 5b + H+ + PAP  (Golgi apparatus)
   Genes: CHST3 or CHST7 or CHST15
   MetaNetX MNXR104199 Closed in the default model.

13. MAR07554
   chondroitin sulfate E (GalNAc4,6diS-GlcA), precursor 5b + PAPS => chondroitin sulfate E (GalNAc4,6diS-GlcA) proteoglycan + H+ + PAP  (Golgi apparatus)
   Evidence: PMID 10956661
   MetaNetX MNXR104177 Closed in the default model.

14. MAR07495, EC 2.4.1.175, 2.4.1.226
   chondroitin sulfate A (GalNAc4S-GlcA), B (IdoA2S-GalNAc4S), and E (GalNAc4,6diS-GlcA), precursor 1 + UDP-glucuronate => chondroitin sulfate A (GalNAc4S-GlcA) and B (IdoA2S-GalNAc4S), precursor 2 + H+ + UDP  (Golgi apparatus)
   Genes: CHPF2 or CHPF or CHSY1 or CHSY3
   MetaNetX MNXR100166

15. MAR07496, EC 2.4.1.226
   chondroitin sulfate A (GalNAc4S-GlcA) and B (IdoA2S-GalNAc4S), precursor 2 + UDP-N-acetylglucosamine => chondroitin sulfate A (GalNAc4S-GlcA) and B (IdoA2S-GalNAc4S), precursor 3 + H+ + UDP  (Golgi apparatus)
   Genes: CHPF or CHSY1 or CSGALNACT1 or CSGALNACT2 or CHSY3
   MetaNetX MNXR99997

16. MAR07497
   chondroitin sulfate A (GalNAc4S-GlcA) and B (IdoA2S-GalNAc4S), precursor 3 => chondroitin sulfate B (IdoA2S-GalNAc4S), precursor 4  (Golgi apparatus)
   MetaNetX MNXR100164

17. MAR07509, EC 2.8.2.5, 2.8.2.35
   chondroitin sulfate B (IdoA2S-GalNAc4S), precursor 4 + PAPS => chondroitin sulfate B (IdoA2S-GalNAc4s), precursor 5 + H+ + PAP  (Golgi apparatus)
   Genes: CHST12 or CHST14 or CHST11 or CHST13
   MetaNetX MNXR104178

18. MAR07510, EC 5.1.3.19, 2.8.2.-
   chondroitin sulfate B (IdoA2S-GalNAc4s), precursor 5 + PAPS => chondroitin sulfate B - dermatan sulfate (IdoA2S-GalNAc4S) proteoglycan + H+ + PAP  (Golgi apparatus)
   Genes: DSE or UST
   MetaNetX MNXR104157

19. MAR07498
   chondroitin sulfate A (GalNAc4S-GlcA) and B (IdoA2S-GalNAc4S), precursor 3 + PAPS => chondroitin sulfate A (GalNAc4S-GlcA) proteoglycan + H+ + PAP  (Golgi apparatus)
   Genes: CHST12 or CHST14 or CHST11 or CHST13
   MetaNetX MNXR104174

20. MAR07519, EC 2.8.2.17, 2.8.2.33
   chondroitin sulfate precursor (GalNAc-GlcA-(Gal)2-Xyl-L-Ser (protein)) + 2 PAPS => chondroitin sulfate C (GalNAc6S-GlcA) and D (GlcNAc6S-GlcA2S), precursor 1 + 2 H+ + 2 PAP  (Golgi apparatus)
   Genes: CHST3 or CHST7 or CHST15
   MetaNetX MNXR104193

21. MAR07490
   chondroitin sulfate C (GalNAc6S-GlcA) and D (GlcNAc6S-GlcA2S), precursor 1 + 2 PAPS => chondroitin sulfate E (GalNAc4,6diS-GlcA), precursor 2 + 2 H+ + 2 PAP  (Golgi apparatus)
   MetaNetX MNXR104176 Closed in the default model.

22. MAR07520, EC 2.4.1.175, 2.4.1.226
   chondroitin sulfate C (GalNAc6S-GlcA) and D (GlcNAc6S-GlcA2S), precursor 1 + UDP-glucuronate => chondroitin sulfate C (GalNAc6S-GlcA), precursor 2 + H+ + UDP  (Golgi apparatus)
   Genes: CHPF2 or CHPF or CHSY1 or CHSY3
   MetaNetX MNXR100167 Closed in the default model.

23. MAR07521, EC 2.4.1.226
   chondroitin sulfate C (GalNAc6S-GlcA), precursor 2 + UDP-N-acetylglucosamine => chondroitin sulfate C (GalNAc6S-GlcA), precursor 3 + H+ + UDP  (Golgi apparatus)
   Genes: CHPF or CHSY1 or CSGALNACT1 or CSGALNACT2 or CHSY3
   MetaNetX MNXR99998 Closed in the default model.

24. MAR07522, EC 2.8.2.17, 2.8.2.33
   chondroitin sulfate C (GalNAc6S-GlcA), precursor 3 + PAPS => chondroitin sulfate C (GalNAc6S-GlcA) proteoglycan + H+ + PAP  (Golgi apparatus)
   Genes: CHST3 or CHST7 or CHST15
   MetaNetX MNXR104195 Closed in the default model.

25. MAR07534, EC 2.8.2.-
   chondroitin sulfate C (GalNAc6S-GlcA) and D (GlcNAc6S-GlcA2S), precursor 1 + PAPS => chondroitin sulfate D (GlcNAc6S-GlcA2S) precursor 2 + H+ + PAP  (Golgi apparatus)
   Genes: UST
   MetaNetX MNXR104155

26. MAR07535, EC 2.4.1.175, 2.4.1.226
   chondroitin sulfate D (GlcNAc6S-GlcA2S) precursor 2 + UDP-glucuronate => chondroitin sulfate D (GlcNAc6S-GlcA2S), precursor 3 + H+ + UDP  (Golgi apparatus)
   Genes: CHPF2 or CHPF or CHSY1 or CHSY3
   MetaNetX MNXR100168

27. MAR07536, EC 2.4.1.226
   chondroitin sulfate D (GlcNAc6S-GlcA2S), precursor 3 + UDP-N-acetylglucosamine => chondroitin sulfate D (GlcNAc6S-GlcA2S), precursor 4 + H+ + UDP  (Golgi apparatus)
   Genes: CHPF or CHSY1 or CSGALNACT1 or CSGALNACT2 or CHSY3
   MetaNetX MNXR99999

28. MAR07537, EC 2.8.2.17, 2.8.2.33
   chondroitin sulfate D (GlcNAc6S-GlcA2S), precursor 4 + PAPS => chondroitin sulfate D (GlcNAc6S-GlcA2S), precursor 5 + H+ + PAP  (Golgi apparatus)
   Genes: CHST3 or CHST7 or CHST15
   MetaNetX MNXR104196

29. MAR07538, EC 2.8.2.-
   chondroitin sulfate D (GlcNAc6S-GlcA2S), precursor 5 + PAPS => chondroitin sulfate D (GlcNAc6S-GlcA2S) proteoglycan + H+ + PAP  (Golgi apparatus)
   Genes: UST
   MetaNetX MNXR104156

30. MAR07207, EC 2.4.1.223
   3-beta-D-glucuronosyl-3-beta-D-galactosyl-4-beta-D-galactosyl-O-beta-D-xylosylprotein + UDP-N-acetylglucosamine => H+ + heparan sulfate, precursor 1 + UDP  (Golgi apparatus)
   Genes: EXTL3 or EXTL2
   KEGG R05930; MetaNetX MNXR100200, MNXR109952

31. MAR07208, EC 2.4.1.224, 2.4.1.225
   heparan sulfate, precursor 1 + UDP-glucuronate => H+ + heparan sulfate, precursor 2 + UDP  (Golgi apparatus)
   Genes: EXT2 and EXT1
   MetaNetX MNXR100170

32. MAR07209, EC 2.4.1.223, 2.4.1.224, 2.4.1.225
   heparan sulfate, precursor 2 + UDP-N-acetylglucosamine => H+ + heparan sulfate, precursor 3 + UDP  (Golgi apparatus)
   Genes: (EXT2 and EXT1) or EXTL3 or EXTL1
   MetaNetX MNXR100202

33. MAR07210, EC 2.4.1.224, 2.4.1.225
   heparan sulfate, precursor 3 + UDP-glucuronate => H+ + heparan sulfate, precursor 4 + UDP  (Golgi apparatus)
   Genes: EXT2 and EXT1
   MetaNetX MNXR100171

34. MAR07211, EC 2.4.1.223, 2.4.1.224, 2.4.1.225
   heparan sulfate, precursor 4 + UDP-N-acetylglucosamine => H+ + heparan sulfate, precursor 5 + UDP  (Golgi apparatus)
   Genes: (EXT2 and EXT1) or EXTL3 or EXTL1
   MetaNetX MNXR100203

35. MAR07212, EC 2.4.1.224, 2.4.1.225
   heparan sulfate, precursor 5 + UDP-glucuronate => H+ + heparan sulfate, precursor 6 + UDP  (Golgi apparatus)
   Genes: EXT2 and EXT1
   MetaNetX MNXR100172

36. MAR07213, EC 2.4.1.223, 2.4.1.224, 2.4.1.225
   heparan sulfate, precursor 6 + UDP-N-acetylglucosamine => H+ + heparan sulfate, precursor 7 + UDP  (Golgi apparatus)
   Genes: (EXT2 and EXT1) or EXTL3 or EXTL1
   MetaNetX MNXR100204

37. MAR07214, EC 2.4.1.224, 2.4.1.225
   heparan sulfate, precursor 7 + UDP-glucuronate => H+ + heparan sulfate, precursor 8 + UDP  (Golgi apparatus)
   Genes: EXT2 and EXT1
   MetaNetX MNXR100173

38. MAR07215, EC 2.4.1.223, 2.4.1.224, 2.4.1.225
   heparan sulfate, precursor 8 + UDP-N-acetylglucosamine => H+ + heparan sulfate, precursor 9 + UDP  (Golgi apparatus)
   Genes: (EXT2 and EXT1) or EXTL3 or EXTL1
   MetaNetX MNXR100205

39. MAR07216, EC 2.8.2.8
   4 H2O + heparan sulfate, precursor 9 + 4 PAPS => 4 acetate + 4 H+ + heparan sulfate, precursor 10 + 4 PAP  (Golgi apparatus)
   Genes: NDST1 or NDST4 or NDST3 or NDST2 or ENSG00000272916
   MetaNetX MNXR100194

40. MAR07217, EC 5.1.3.17
   heparan sulfate, precursor 10 => heparan sulfate, precursor 11  (Golgi apparatus)
   Genes: GLCE
   KEGG R04389; MetaNetX MNXR100165, MNXR108860

41. MAR07218, EC 2.8.2.-
   heparan sulfate, precursor 11 + 2 PAPS => 2 H+ + heparan sulfate, precursor 12 + 2 PAP  (Golgi apparatus)
   Genes: HS2ST1
   MetaNetX MNXR104158

42. MAR07219, EC 2.8.2.-
   heparan sulfate, precursor 12 + 3 PAPS => 3 H+ + heparan sulfate, precursor 13 + 3 PAP  (Golgi apparatus)
   Genes: HS6ST1 or HS6ST2 or HS6ST3
   MetaNetX MNXR104200

43. MAR07220, EC 2.8.2.23
   heparan sulfate, precursor 13 + PAPS => H+ + heparan sulfate, precursor 14 + PAP  (Golgi apparatus)
   Genes: HS3ST1 or HS3ST4 or HS3ST5
   MetaNetX MNXR104165

44. MAR07221, EC 2.8.2.23, 2.8.2.29
   heparan sulfate, precursor 14 + PAPS => H+ + heparan sulfate, precursor 15 + PAP  (Golgi apparatus)
   Genes: HS3ST2 or HS3ST4 or HS3ST5
   MetaNetX MNXR104166

45. MAR07222, EC 2.8.2.23, 2.8.2.30
   heparan sulfate, precursor 15 + PAPS => H+ + heparan sulfate proteoglycan + PAP  (Golgi apparatus)
   Genes: HS3ST1 or HS3ST3B1 or HS3ST3A1 or HS3ST6 or HS3ST4 or HS3ST5
   MetaNetX MNXR104167